Folate biosynthesis in Campylobacter sputorum bv faecalis CCUG 20703
Subsystem of EMBL GEMs Campylobacter sputorum bv faecalis CCUG 20703, a genome-scale metabolic model of Campylobacter sputorum bv faecalis CCUG 20703. It holds 3 reactions and 3 genes.
The model file names no subsystems; reactions are grouped by the subsystem or pathway that their identifiers have in BiGG, VMH, KEGG or MetaCyc, so a group may be only a fragment of its pathway.

reaction | equation | compartment | EC | gene rule | PMID
Dihydroneopterin aldolase | Dihydroneopterin => Glycolaldehyde + 2 Amino 4 hydroxy 6 hydroxymethyl 7 8 dihydropteridine | cytosol | - | WP_089187952.1 | -
Dihydropteroate synthase | 4-Aminobenzoate + 2 Amino 4 hydroxy 6 hydroxymethyl 7 8 dihydropteridine => Dihydropteroate + H2O | cytosol | - | WP_089187886.1 | -
PABB | Chorismate + Ammonium => 4-amino-4-deoxychorismate + H2O | cytosol | 2.6.1.85 | WP_089188798.1 | -